One subsystem of Generated by homology with MetaCyc database (JunGeng/Microbiota-D3), a genome-scale metabolic model of Parasutterella excrementihominis YIT 11859: 19 reactions and 20 genes.

1. lysinemdashtRNA ligase, EC 6.1.1.6
   ATP + L-lysine + LYS-tRNAs → AMP + Charged-LYS-tRNAs + diphosphate  (system)
   Genes: lysS

2. valinemdashtRNA ligase, EC 6.1.1.9
   ATP + L-valine + VAL-tRNAs → AMP + Charged-VAL-tRNAs + diphosphate  (system)
   Genes: HMPREF9439_RS02585

3. histidinemdashtRNA ligase, EC 6.1.1.21
   ATP + L-histidine + HIS-tRNAs → AMP + Charged-HIS-tRNAs + diphosphate  (system)
   Genes: hisS

4. threoninemdashtRNA ligase, EC 6.1.1.3
   ATP + L-threonine + THR-tRNAs → AMP + Charged-THR-tRNAs + diphosphate  (system)
   Genes: thrS

5. glutamatemdashtRNA ligase;glutamyl-tRNAGlu synthetase, EC 6.1.1.17
   ATP + L-glutamate + GLT-tRNAs → AMP + Charged-GLT-tRNAs + diphosphate  (system)
   Genes: gltX

6. methioninemdashtRNA ligase, EC 6.1.1.10
   ATP + ALA-tRNAs + L-methionine → AMP + Charged-MET-tRNAs + diphosphate  (system)
   Genes: WP_008864987.1

7. isoleucinemdashtRNA ligase, EC 6.1.1.5
   ATP + L-isoleucine + ILE-tRNAs → AMP + Charged-ILE-tRNAs + diphosphate  (system)
   Genes: WP_157645887.1

8. tryptophanmdashtRNA ligase, EC 6.1.1.2
   ATP + L-tryptophan + TRP-tRNAs → AMP + Charged-TRP-tRNAs + diphosphate  (system)
   Genes: HMPREF9439_RS01440

9. glutaminyl-tRNA synthetase;glutaminemdashtRNA ligase, EC 6.1.1.18
   ATP + L-glutamine + GLN-tRNAs → AMP + Charged-GLN-tRNAs + diphosphate  (system)
   Genes: HMPREF9439_RS10500

10. aspartyl-tRNAAsp synthetase;aspartatemdashtRNA ligase;aspartyl-tRNA synthetase, EC 6.1.1.12
   ASP-tRNAs + ATP + L-aspartate → AMP + Charged-ASP-tRNAs + diphosphate  (system)
   Genes: aspS

11. methioninemdashtRNA ligase, EC 6.1.1.10
   ATP + ALA-tRNAs + L-methionine → AMP + L-methionyl-tRNA(fMet) + diphosphate  (system)
   Genes: WP_008864987.1

12. alaninemdashtRNA ligase, EC 6.1.1.7
   ALA-tRNAs + ATP + L-alanine → AMP + Charged-ALA-tRNAs + diphosphate  (system)
   Genes: alaS

13. phenylalaninemdashtRNA ligase, EC 6.1.1.20
   ATP + L-phenylalanine + PHE-tRNAs → AMP + Charged-PHE-tRNAs + diphosphate  (system)
   Genes: pheS or pheT

14. leucinemdashtRNA ligase, EC 6.1.1.4
   ATP + L-leucine + LEU-tRNAs → AMP + Charged-LEU-tRNAs + diphosphate  (system)
   Genes: leuS

15. tyrosinemdashtRNA ligase, EC 6.1.1.1
   ATP + L-tyrosine + TYR-tRNAs → AMP + Charged-TYR-tRNAs + diphosphate  (system)
   Genes: tyrS

16. glycinemdashtRNA ligase, EC 6.1.1.14
   ATP + glycine + GLY-tRNAs → AMP + Charged-GLY-tRNAs + diphosphate  (system)
   Genes: glyS or glyQ

17. L-serine:tRNASer ligase (AMP-forming);seryl-tRNAser synthetase, EC 6.1.1.11
   ATP + L-serine + SER-tRNAs → AMP + Charged-SER-tRNAs + diphosphate  (system)
   Genes: serS

18. cysteinemdashtRNA ligase, EC 6.1.1.16
   ATP + L-cysteine + CYS-tRNAs → AMP + Charged-CYS-tRNAs + diphosphate  (system)
   Genes: cysS

19. prolinemdashtRNA ligase, EC 6.1.1.15
   ATP + L-proline + PRO-tRNAs → AMP + Charged-PRO-tRNAs + diphosphate  (system)
   Genes: HMPREF9439_RS07350

Genes: lysS, HMPREF9439_RS02585, hisS, thrS, gltX, WP_008864987.1, WP_157645887.1, HMPREF9439_RS01440, HMPREF9439_RS10500, aspS, alaS, pheS, pheT, leuS, tyrS, glyS, glyQ, serS, cysS, HMPREF9439_RS07350

Subsystem: tRNA charging